One subsystem of 24_shewanella_putrefaciens_gca_003315425 (hariszaf/metabolic_toy_model), a genome-scale metabolic model of an organism or community that the file does not name: 73 reactions and 57 genes.
The model file names no subsystems; reactions are grouped by the subsystem or pathway that their identifiers have in BiGG, VMH, KEGG or MetaCyc, so a group may be only a fragment of its pathway.

1. XTP pyrophosphohydrolase, EC 3.6.1.-, 3.6.1.19, 3.6.1.66
   H2O + XTP => PPi + 2 H+ + XMP  (cytosol)
   Genes: ENSB:RI4Y4V95XEIcDvL

2. Xanthosine-5'-phosphate:L-glutamine amido-ligase (AMP-forming), EC 6.3.5.2
   H2O + ATP + L-Glutamine + XMP => PPi + AMP + L-Glutamate + 3 H+ + GMP  (cytosol)
   Genes: ENSB:j6RV9y3GuaJxP1h or ENSB:j6RV9y3GuaJxP1h

3. Guanosine 5'-monophosphate phosphohydrolase, EC 3.1.3.5
   H2O + GMP => Phosphate + Guanosine  (cytosol)
   Genes: ENSB:nnOTZT1_o65qpXy or ENSB:1AtyhGyQZRcnA43 or ENSB:qd9G6V-WXRJPuWF or ENSB:qd9G6V-WXRJPuWF or ENSB:ivtBj0MUbErbXVc

4. guanosine:phosphate alpha-D-ribosyltransferase, EC 2.4.2.1, 2.4.2.15
   Phosphate + Guanosine <=> Guanine + Ribose 1-phosphate  (cytosol)
   Genes: ENSB:A89pDFdtlZrcEIH or ENSB:5V_QbwhXNNfgpMa or ENSB:f2XyZK7ogdyv_Y1

5. GMP:diphosphate 5-phospho-alpha-D-ribosyltransferase, EC 2.4.2.22, 2.4.2.7, 2.4.2.8
   PRPP + Guanine => PPi + H+ + GMP  (cytosol)
   Genes: ENSB:7jmaOkfj9bIZmH0 or ENSB:LZgBE3crHHzzt_9

6. ATP:GMP phosphotransferase, EC 2.7.4.8
   ATP + H+ + GMP <=> ADP + GDP  (cytosol)
   Genes: ENSB:OcxMU9_wdXGrjpF

7. Deoxyguanosine:orthophosphate ribosyltransferase, EC 2.4.2.1, 2.4.2.4
   Phosphate + Deoxyguanosine <=> Guanine + deoxyribose-1-phosphate  (cytosol)
   Genes: ENSB:A89pDFdtlZrcEIH or ENSB:5V_QbwhXNNfgpMa or ENSB:f2XyZK7ogdyv_Y1

8. Deoxyadenosine:orthophosphate ribosyltransferase, EC 2.4.2.1
   Phosphate + Deoxyadenosine <=> Adenine + deoxyribose-1-phosphate  (cytosol)
   Genes: ENSB:A89pDFdtlZrcEIH or ENSB:5V_QbwhXNNfgpMa or ENSB:f2XyZK7ogdyv_Y1

9. AMP:diphosphate phospho-D-ribosyltransferase, EC 2.4.2.7, 2.4.2.8
   PRPP + Adenine => PPi + AMP + H+  (cytosol)
   Genes: ENSB:xN08-T__QGSlEAI

10. Adenosine:phosphate alpha-D-ribosyltransferase, EC 2.4.2.1
   Phosphate + Adenosine <=> Adenine + Ribose 1-phosphate  (cytosol)
   Genes: ENSB:A89pDFdtlZrcEIH or ENSB:5V_QbwhXNNfgpMa or ENSB:f2XyZK7ogdyv_Y1

11. inosine:phosphate alpha-D-ribosyltransferase, EC 2.4.2.1, 2.4.2.15
   Phosphate + Inosine <=> HYXN + Ribose 1-phosphate  (cytosol)
   Genes: ENSB:A89pDFdtlZrcEIH or ENSB:5V_QbwhXNNfgpMa or ENSB:f2XyZK7ogdyv_Y1

12. IMP:diphosphate phospho-D-ribosyltransferase, EC 2.4.2.8
   PRPP + HYXN => PPi + H+ + IMP  (cytosol)
   Genes: ENSB:7jmaOkfj9bIZmH0 or ENSB:LZgBE3crHHzzt_9

13. IMP:L-aspartate ligase (GDP-forming), EC 6.3.4.4
   GTP + L-Aspartate + IMP => Phosphate + GDP + 2 H+ + Adenylosuccinate  (cytosol)
   Genes: ENSB:xQAs9byKUIPTIs2 or ENSB:j4NElowaxtUPE73

14. N6-(1,2-dicarboxyethyl)AMP AMP-lyase (fumarate-forming), EC 4.3.2.2
   Adenylosuccinate <=> AMP + Fumarate  (cytosol)
   Genes: ENSB:VkDi1EuDdtw-FQe or ENSB:VkDi1EuDdtw-FQe

15. 1-(5'-Phosphoribosyl)-5-amino-4-(N-succinocarboxamide)-imidazole AMP-lyase, EC 4.3.2.2
   SAICAR <=> H+ + Fumarate + AICAR  (cytosol)
   Genes: ENSB:VkDi1EuDdtw-FQe

16. 1-(5'-Phosphoribosyl)-5-amino-4-imidazolecarboxamide:pyrophosphate phosphoribosyltransferase, EC 2.4.2.7
   PPi + H+ + AICAR <=> PRPP + 5-Amino-4-imidazolecarboxyamide  (cytosol)
   Genes: ENSB:xN08-T__QGSlEAI

17. 5-phosphoribosylamine:diphosphate phospho-alpha-D-ribosyltransferase (glutamate-amidating), EC 2.4.2.14
   H2O + L-Glutamine + PRPP => PPi + L-Glutamate + H+ + 5-Phosphoribosylamine  (cytosol)
   Genes: ENSB:kkMaUdsLt3LWYGa

18. 5-Phospho-D-ribosylamine:glycine ligase (ADP-forming), EC 6.3.4.13
   ATP + Glycine + 5-Phosphoribosylamine => ADP + Phosphate + H+ + GAR  (cytosol)
   Genes: ENSB:5wlhZcgfevy3JiT

19. 10-Formyltetrahydrofolate:5'-phosphoribosylglycinamide formyltransferase, EC 2.1.2.2
   10-Formyltetrahydrofolate + GAR <=> H+ + Tetrahydrofolate + N-Formyl-GAR  (cytosol)
   Genes: ENSB:iqh4zTQhwVy5_UX

20. 10-Formyltetrahydrofolate:5'-phosphoribosyl-5-amino-4-imidazolecarboxamide formyltransferase, EC 2.1.2.3
   10-Formyltetrahydrofolate + AICAR <=> Tetrahydrofolate + FAICAR  (cytosol)
   Genes: ENSB:cFJjousmyECL1fr

21. IMP 1,2-hydrolase (decyclizing), EC 2.1.2.3, 3.5.4.10
   H2O + IMP <=> FAICAR  (cytosol)
   Genes: ENSB:cFJjousmyECL1fr

22. 5'-Phosphoribosylformylglycinamide:L-glutamine amido-ligase (ADP-forming), EC 6.3.5.3
   H2O + ATP + L-Glutamine + N-Formyl-GAR => ADP + Phosphate + L-Glutamate + H+ + 5'-Phosphoribosylformylglycinamidine  (cytosol)
   Genes: ENSB:fuWyIpaH6kriErs and ENSB:fuWyIpaH6kriErs

23. 2-(Formamido)-N1-(5-phosphoribosyl)acetamidine cyclo-ligase (ADP-forming), EC 6.3.3.1
   ATP + 5'-Phosphoribosylformylglycinamidine => ADP + Phosphate + H+ + AIR  (cytosol)
   Genes: ENSB:ddkHzFb7LUK4XWt

24. 5-amino-1-(5-phospho-D-ribosyl)imidazole:carbon-dioxide ligase (ADP-forming), EC 6.3.4.18
   ATP + H2CO3 + AIR => ADP + Phosphate + H+ + 5-phosphoribosyl-5-carboxyaminoimidazole  (cytosol)
   Genes: ENSB:X7lY4QpRkXVEJe0

25. 5-carboxyamino-1-(5-phospho-D-ribosyl)imidazole carboxymutase, EC 5.4.99.18
   5-phosphoribosyl-5-carboxyaminoimidazole <=> 5'-Phosphoribosyl-4-carboxy-5-aminoimidazole  (cytosol)
   Genes: ENSB:lp9dN8MJLNQZKp-

26. 1-(5-Phosphoribosyl)-5-amino-4-carboxyimidazole:L-aspartate ligase (ADP-forming), EC 6.3.2.6
   ATP + L-Aspartate + 5'-Phosphoribosyl-4-carboxy-5-aminoimidazole => ADP + Phosphate + H+ + SAICAR  (cytosol)
   Genes: ENSB:sSlweGpplapklbT

27. Inosine 5'-monophosphate phosphohydrolase, EC 3.1.3.5, 3.1.3.99
   H2O + IMP => Phosphate + Inosine  (cytosol)
   Genes: ENSB:nnOTZT1_o65qpXy or ENSB:1AtyhGyQZRcnA43 or ENSB:qd9G6V-WXRJPuWF or ENSB:qd9G6V-WXRJPuWF or ENSB:ivtBj0MUbErbXVc

28. ATP:inosine 5'-phosphotransferase, EC 2.7.1.73
   ATP + Inosine => ADP + H+ + IMP  (cytosol)
   Genes: ENSB:3kDg32aJgp40k2G

29. IMP:NAD+ oxidoreductase, EC 1.1.1.205
   H2O + NAD + IMP <=> NADH + H+ + XMP  (cytosol)
   Genes: ENSB:a5uIjrsQjKijPmN

30. Xanthosine 5'-phosphate phosphohydrolase, EC 3.1.3.5
   H2O + XMP => Phosphate + Xanthosine  (cytosol)
   Genes: ENSB:nnOTZT1_o65qpXy or ENSB:1AtyhGyQZRcnA43 or ENSB:qd9G6V-WXRJPuWF or ENSB:qd9G6V-WXRJPuWF or ENSB:ivtBj0MUbErbXVc

31. Xanthosine:orthophosphate ribosyltransferase, EC 2.4.2.-, 2.4.2.1
   Phosphate + Xanthosine <=> XAN + Ribose 1-phosphate  (cytosol)
   Genes: ENSB:A89pDFdtlZrcEIH or ENSB:5V_QbwhXNNfgpMa or ENSB:f2XyZK7ogdyv_Y1

32. Deoxyinosine:orthophosphate ribosyltransferase, EC 2.4.2.1, 2.4.2.4
   Phosphate + Deoxyinosine <=> HYXN + deoxyribose-1-phosphate  (cytosol)
   Genes: ENSB:A89pDFdtlZrcEIH or ENSB:5V_QbwhXNNfgpMa or ENSB:f2XyZK7ogdyv_Y1

33. ATP:guanosine 5'-phosphotransferase, EC 2.7.1.73
   ATP + Guanosine => ADP + H+ + GMP  (cytosol)
   Genes: ENSB:3kDg32aJgp40k2G

34. ATP:AMP phosphotransferase, EC 2.7.4.3
   ATP + AMP + H+ <=> 2 ADP  (cytosol)
   Genes: ENSB:pLQQalhkBRl_x9k

35. 2'-Deoxyguanosine 5'-triphosphate:oxydized-thioredoxin 2'-oxidoreductase, EC 1.17.4.2
   GTP + trdrd => H2O + dGTP + trdox  (cytosol)
   Genes: ENSB:lFVVgigfr-uenwN

36. dGTP:pyruvate 2-O-phosphotransferase, EC 2.7.1.40
   Pyruvate + dGTP <=> Phosphoenolpyruvate + H+ + dGDP  (cytosol)
   Genes: ENSB:daxg9i9S-jLmIzQ

37. dATP:pyruvate 2-O-phosphotransferase, EC 2.7.1.40
   Pyruvate + dATP <=> Phosphoenolpyruvate + H+ + dADP  (cytosol)
   Genes: ENSB:daxg9i9S-jLmIzQ

38. ATP:dAMP phosphotransferase, EC 2.7.4.11, 2.7.4.3
   ATP + H+ + dAMP <=> ADP + dADP  (cytosol)
   Genes: ENSB:pLQQalhkBRl_x9k

39. ATP:dADP phosphotransferase, EC 2.7.4.6
   ATP + dADP <=> ADP + dATP  (cytosol)
   Genes: ENSB:9xpBJ8H0-mAR_IB

40. ATP:(d)GMP phosphotransferase, EC 2.7.4.12, 2.7.4.8
   ATP + H+ + dGMP <=> ADP + dGDP  (cytosol)
   Genes: ENSB:OcxMU9_wdXGrjpF

41. ATP:dGDP phosphotransferase, EC 2.7.4.6
   ATP + dGDP <=> ADP + dGTP  (cytosol)
   Genes: ENSB:9xpBJ8H0-mAR_IB

42. 2'-Deoxyguanosine 5'-triphosphate diphosphohydrolase, EC 3.6.1.-, 3.6.1.19
   H2O + dGTP => PPi + 2 H+ + dGMP  (cytosol)
   Genes: ENSB:_Pw-0VxzjRaDKlo

43. 2'-Deoxyguanosine 5'-monophosphate phosphohydrolase, EC 3.1.3.5
   H2O + dGMP => Phosphate + Deoxyguanosine  (cytosol)
   Genes: ENSB:nnOTZT1_o65qpXy or ENSB:1AtyhGyQZRcnA43 or ENSB:qd9G6V-WXRJPuWF or ENSB:qd9G6V-WXRJPuWF or ENSB:ivtBj0MUbErbXVc

44. ATP:GDP phosphotransferase, EC 2.7.4.6
   ATP + GDP <=> ADP + GTP  (cytosol)
   Genes: ENSB:9xpBJ8H0-mAR_IB

45. Adenosine 5'-monophosphate phosphohydrolase, EC 3.1.3.5
   H2O + AMP => Phosphate + Adenosine  (cytosol)
   Genes: ENSB:nnOTZT1_o65qpXy or ENSB:1AtyhGyQZRcnA43 or ENSB:qd9G6V-WXRJPuWF or ENSB:5vgk8Rv19GibAdE or ENSB:YAYLnEhAnXIBGNL

46. Adenosine aminohydrolase, EC 3.5.4.4
   H2O + H+ + Adenosine => NH3 + Inosine  (cytosol)
   Genes: ENSB:UIt0ryhT1PxcVSL

47. P1,P4-bis(5'-adenosyl)-tetraphosphate nucleotidebisphosphohydrolase, EC 3.6.1.41
   H2O + AppppA => 2 ADP  (cytosol)
   Genes: ENSB:TUonky3S3LDplpa

48. GDP phosphohydrolase, EC 3.6.1.42, 3.6.1.5, 3.6.1.6
   H2O + GDP => Phosphate + 2 H+ + GMP  (cytosol)
   Genes: ENSB:uYwiiH-duxutzD7

49. ADPribose ribophosphohydrolase, EC 3.6.1.-, 3.6.1.13, 3.6.1.21
   H2O + ADPribose => AMP + 2 H+ + ribose-5-phosphate  (cytosol)
   Genes: ENSB:EjnZqDyySGCKm_o

50. 2'-Deoxyadenosine 5'-diphosphate:oxidized-thioredoxin 2'-oxidoreductase, EC 1.17.4.1
   ADP + trdrd => H2O + dADP + trdox  (cytosol)
   Genes: ENSB:bn_cqxUmoNURt5e or ENSB:S2zAVbx16XIwUjh

51. ATP:sulfate adenylyltransferase, EC 2.7.7.4
   ATP + Sulfate => PPi + APS  (cytosol)
   Genes: ENSB:UxsfHEzCG-E6rrW or ENSB:eqS5C8VzmVZBUS5

52. ATP:adenylylsulfate 3'-phosphotransferase, EC 2.7.1.25
   ATP + APS => ADP + 3-phosphoadenylylsulfate + H+  (cytosol)
   Genes: ENSB:GaV0u8giXblVrui

53. GTP:pyruvate 2-O-phosphotransferase, EC 2.7.1.40
   Pyruvate + GTP => GDP + Phosphoenolpyruvate + H+  (cytosol)
   Genes: ENSB:daxg9i9S-jLmIzQ

54. ATP:GTP 3'-diphosphotransferase, EC 2.7.6.5
   ATP + GTP => AMP + 2 H+ + Guanosine 5'-triphosphate,3'-diphosphate  (cytosol)
   Genes: ENSB:PCEGsZITKUpzG8R or ENSB:gdecXGqeFuctk3i

55. Guanosine 3'-diphosphate 5'-triphosphate 5'-phosphohydrolase, EC 3.6.1.11, 3.6.1.40
   H2O + Guanosine 5'-triphosphate,3'-diphosphate => Phosphate + H+ + Guanosine 3',5'-bis(diphosphate)  (cytosol)
   Genes: ENSB:De3EIYAyeU-XD7p

56. guanosine-3',5'-bis(diphosphate) 3'-diphosphohydrolase, EC 3.1.7.2
   H2O + Guanosine 3',5'-bis(diphosphate) => PPi + GDP  (cytosol)
   Genes: ENSB:PCEGsZITKUpzG8R

57. ATP diphosphate-lyase (cyclizing; 3',5'-cyclic-AMP-forming), EC 4.6.1.1
   ATP => PPi + H+ + cAMP  (cytosol)
   Genes: ENSB:WY9OAxv8iNbNLhs or ENSB:wG0U9r1xTqMop-D or ENSB:c8zypC15cHL2HLe

58. Adenosine 3',5'-phosphate 5'-nucleotidohydrolase, EC 3.1.4.17, 3.1.4.53
   H2O + cAMP <=> AMP + H+  (cytosol)
   Genes: ENSB:TdBy87gQNrbYQxC

59. 2',3'-Cyclic AMP 3'-nucleotidohydrolase, EC 3.1.4.16
   H2O + 2',3'-Cyclic AMP => H+ + 3'-AMP  (cytosol)
   Genes: ENSB:9ULhuz43tB-vDme

60. 2',3'-Cyclic GMP 3'-nucleotidohydrolase, EC 3.1.4.16
   H2O + 2',3'-Cyclic GMP => H+ + Gp  (cytosol)
   Genes: ENSB:9ULhuz43tB-vDme

61. GTP phosphohydrolase (vesicle-releasing), EC 3.6.1.15, 3.6.1.5, 3.6.5.1
   H2O + GTP => Phosphate + GDP + H+  (cytosol)
   Genes: ENSB:fppybuzxriAZtm_

62. 2'-Deoxyadenosine 5'-monophosphate phosphohydrolase, EC 3.1.3.5
   H2O + dAMP => Phosphate + Deoxyadenosine  (cytosol)
   Genes: ENSB:nnOTZT1_o65qpXy or ENSB:1AtyhGyQZRcnA43 or ENSB:qd9G6V-WXRJPuWF or ENSB:qd9G6V-WXRJPuWF or ENSB:ivtBj0MUbErbXVc

63. Deoxyadenosine aminohydrolase, EC 3.5.4.4
   H2O + H+ + Deoxyadenosine => NH3 + Deoxyinosine  (cytosol)
   Genes: ENSB:UIt0ryhT1PxcVSL

64. GTP diphosphohydrolase (diphosphate-forming), EC 3.6.1.19, 3.6.1.8
   H2O + GTP => PPi + 2 H+ + GMP  (cytosol)
   Genes: ENSB:_Pw-0VxzjRaDKlo

65. 2'-Deoxyguanosine 5'-diphosphate:oxidized-thioredoxin 2'-oxidoreductase, EC 1.17.4.1
   GDP + trdrd => H2O + dGDP + trdox  (cytosol)
   Genes: ENSB:6qS7FaV0akYHLdv or ENSB:noiKf8X5FkTBwc1 or ENSB:B4b0oOfkX8N773l or ENSB:bn_cqxUmoNURt5e or ENSB:S2zAVbx16XIwUjh

66. ATP diphosphohydrolase (diphosphate-forming), EC 3.6.1.8
   H2O + ATP => PPi + AMP + 2 H+  (cytosol)
   Genes: ENSB:_Pw-0VxzjRaDKlo or ENSB:9fmKYME_NXMm2bV

67. ATP:dIDP phosphotransferase, EC 2.7.4.6
   ATP + dIDP <=> ADP + dITP  (cytosol)
   Genes: ENSB:9xpBJ8H0-mAR_IB

68. 2'-Deoxyinosine-5'-triphosphate pyrophosphohydrolase, EC 3.6.1.-, 3.6.1.19
   H2O + dITP => PPi + 2 H+ + dIMP  (cytosol)
   Genes: ENSB:RI4Y4V95XEIcDvL

69. 2'-Deoxyadenosine 5'-triphosphate:oxydized-thioredoxin 2'-oxidoreductase, EC 1.17.4.2
   ATP + trdrd => H2O + dATP + trdox  (cytosol)
   Genes: ENSB:lFVVgigfr-uenwN

70. rxn04457
   5-Hydroxy-2-oxo-4-ureido-2,5-dihydro-1H-imidazole-5-carboxylate => CO2 + (R)-Allantoin  (cytosol)

71. Inosine 5'-triphosphate pyrophosphohydrolase, EC 3.6.1.-, 3.6.1.19, 3.6.1.8
   H2O + ITP => PPi + 2 H+ + IMP  (cytosol)
   Genes: ENSB:RI4Y4V95XEIcDvL

72. ATP:IDP phosphotransferase, EC 2.7.4.6
   ATP + IDP <=> ADP + ITP  (cytosol)
   Genes: ENSB:9xpBJ8H0-mAR_IB

73. ITP phosphohydrolase, EC 3.6.1.-, 3.6.1.15, 3.6.1.5
   H2O + ITP => Phosphate + H+ + IDP  (cytosol)
   Genes: ENSB:T88DOhheNJKK5qB

Genes: ENSB:7jmaOkfj9bIZmH0, ENSB:LZgBE3crHHzzt_9, ENSB:A89pDFdtlZrcEIH, ENSB:5V_QbwhXNNfgpMa, ENSB:f2XyZK7ogdyv_Y1, ENSB:VkDi1EuDdtw-FQe, ENSB:xN08-T__QGSlEAI, ENSB:RI4Y4V95XEIcDvL, ENSB:TdBy87gQNrbYQxC, ENSB:GaV0u8giXblVrui, ENSB:PCEGsZITKUpzG8R, ENSB:pLQQalhkBRl_x9k, ENSB:nnOTZT1_o65qpXy, ENSB:1AtyhGyQZRcnA43, ENSB:qd9G6V-WXRJPuWF, ENSB:ivtBj0MUbErbXVc, ENSB:daxg9i9S-jLmIzQ, ENSB:j6RV9y3GuaJxP1h, ENSB:lFVVgigfr-uenwN, ENSB:De3EIYAyeU-XD7p, ENSB:kkMaUdsLt3LWYGa, ENSB:9xpBJ8H0-mAR_IB, ENSB:5vgk8Rv19GibAdE, ENSB:YAYLnEhAnXIBGNL, ENSB:xQAs9byKUIPTIs2, ENSB:j4NElowaxtUPE73, ENSB:TUonky3S3LDplpa, ENSB:OcxMU9_wdXGrjpF, ENSB:sSlweGpplapklbT, ENSB:uYwiiH-duxutzD7, ENSB:cFJjousmyECL1fr, ENSB:lp9dN8MJLNQZKp-, ENSB:EjnZqDyySGCKm_o, ENSB:5wlhZcgfevy3JiT, ENSB:bn_cqxUmoNURt5e, ENSB:S2zAVbx16XIwUjh, ENSB:UxsfHEzCG-E6rrW, ENSB:eqS5C8VzmVZBUS5, ENSB:3kDg32aJgp40k2G, ENSB:gdecXGqeFuctk3i, ENSB:WY9OAxv8iNbNLhs, ENSB:wG0U9r1xTqMop-D, ENSB:c8zypC15cHL2HLe, ENSB:ddkHzFb7LUK4XWt, ENSB:9ULhuz43tB-vDme, ENSB:a5uIjrsQjKijPmN, ENSB:fppybuzxriAZtm_, ENSB:_Pw-0VxzjRaDKlo, ENSB:fuWyIpaH6kriErs, ENSB:T88DOhheNJKK5qB, ENSB:6qS7FaV0akYHLdv, ENSB:noiKf8X5FkTBwc1, ENSB:B4b0oOfkX8N773l, ENSB:9fmKYME_NXMm2bV, ENSB:X7lY4QpRkXVEJe0, ENSB:iqh4zTQhwVy5_UX, ENSB:UIt0ryhT1PxcVSL

Subsystem: Purine metabolism